A KEGG organism pathway
Organism: Mumia qirimensis (Prokaryotes > Bacteria > Actinomycetota > Mumia)
Projected from a reference pathway through KEGG orthologs, so not all of it need apply to this organism.
Only part of this genome's gene assignments is listed here.

[Reactions]
p-Tolualdehyde => Toluate. p-Tolualdehyde + NADP+ + H2O <=> Toluate + NADPH + H+ (R05289, EC 1.2.1.28). Catalysed by benzaldehyde dehydrogenase (NAD): AB3M34_00565.
2-Methylbenzaldehyde => o-Toluate. 2-Methylbenzaldehyde + NADP+ + H2O <=> o-Toluate + NADPH + H+ (R05663, EC 1.2.1.28). Catalysed by benzaldehyde dehydrogenase (NAD): AB3M34_00565.
3-Methylbenzaldehyde => m-Methylbenzoate. 3-Methylbenzaldehyde + NADP+ + H2O <=> m-Methylbenzoate + NADPH + H+ (R05664, EC 1.2.1.28). Catalysed by benzaldehyde dehydrogenase (NAD): AB3M34_00565.
2-Oxo-2,3-dihydrofuran-5-acetate => 3-Oxoadipate. 2-Oxo-2,3-dihydrofuran-5-acetate + H2O <=> 3-Oxoadipate (R02991, EC 3.1.1.24). Catalysed by 3-oxoadipate enol-lactonase / 4-carboxymuconolactone decarboxylase: pcaC (AB3M34_00520).
Benzaldehyde => Benzoate. Benzaldehyde + NAD+ + H2O <=> Benzoate + NADH + H+ (R01419, EC 1.2.1.28). Catalysed by benzaldehyde dehydrogenase (NAD): AB3M34_00565.
3,4-Dihydroxybenzoate => 3-Carboxy-cis,cis-muconate. 3,4-Dihydroxybenzoate + Oxygen <=> 3-Carboxy-cis,cis-muconate (R01631, EC 1.13.11.3). Catalysed by protocatechuate 3,4-dioxygenase, alpha subunit: pcaG (AB3M34_00510); protocatechuate 3,4-dioxygenase, beta subunit: pcaH (AB3M34_00505).
2-Carboxy-2,5-dihydro-5-oxofuran-2-acetate => 2-Oxo-2,3-dihydrofuran-5-acetate. 2-Carboxy-2,5-dihydro-5-oxofuran-2-acetate <=> 2-Oxo-2,3-dihydrofuran-5-acetate + CO2 (R03470, EC 4.1.1.44). Catalysed by 3-oxoadipate enol-lactonase / 4-carboxymuconolactone decarboxylase: pcaC.
3-Hydroxybenzaldehyde => 3-Hydroxybenzoate. 3-Hydroxybenzaldehyde + NAD+ + H2O <=> 3-Hydroxybenzoate + NADH + H+ (R07667, EC 1.2.1.28). Catalysed by benzaldehyde dehydrogenase (NAD): AB3M34_00565.

Name of this pathway: Degradation of aromatic compounds - Mumia qirimensis
KEGG pathway mqr01220
Class: Pathway map
